Lactobacillus paracasei strain KL1 (Tjmoutinho/Lactobacillus): Amino sugar and nucleotide sugar metabolism
Organism: Lacticaseibacillus paracasei
12 reactions and 14 genes.
The model file names no subsystems; reactions are grouped by the subsystem or pathway that their identifiers have in BiGG, VMH, KEGG or MetaCyc, so a group may be only a fragment of its pathway.

reaction | equation | compartment | EC | gene rule | PMID
N-Acetyl-D-glucosamine 1-phosphate 1,6-phosphomutase | N-Acetyl-D-glucosamine 6-phosphate <-> N-Acetyl-D-glucosamine1-phosphate | cytosol | 5.4.2.3 | 1597_._28_._peg_._2100 | -
UTP:N-acetyl-alpha-D-glucosamine-1-phosphate uridylyltransferase | UTP + N-Acetyl-D-glucosamine1-phosphate <-> PPi + UDP-N-acetylglucosamine | cytosol | 2.7.7.23 | (1597_._28_._peg_._2788 and 1597_._28_._peg_._2788) or 1597_._28_._peg_._392 | -
UDP-N-acetyl-D-glucosamine 4-epimerase | UDP-N-acetylglucosamine <-> UDP-N-acetyl-D-galactosamine | cytosol | 5.1.3.2, 5.1.3.7 | 1597_._28_._peg_._1801 or 1597_._28_._peg_._413 | -
Phosphoenolpyruvate:UDP-N-acetyl-D-glucosamine 1-carboxyvinyl-transferase | UDP-N-acetylglucosamine + Phosphoenolpyruvate <-> Phosphate + UDP-N-acetylglucosamine enolpyruvate | cytosol | 2.5.1.7 | 1597_._28_._peg_._2801 | -
UDP-N-acetylmuramate:NADP+ oxidoreductase | NADP + UDP-MurNAc <-> NADPH + H+ + UDP-N-acetylglucosamine enolpyruvate | cytosol | 1.1.1.158, 1.3.1.98 | 1597_._28_._peg_._1444 | -
UDP-N-acetyl-D-glucosamine 2-epimerase | UDP-N-acetylglucosamine -> UDP-N-acetyl-D-mannosamine | cytosol | 5.1.3.14 | - | -
N-Acetyl-D-glucosamine-6-phosphate amidohydrolase | H2O + N-Acetyl-D-glucosamine 6-phosphate <-> Acetate + D-Glucosamine phosphate | cytosol | 3.5.1.25 | 1597_._28_._peg_._2082 or 1597_._28_._peg_._623 | -
D-glucosamine-6-phosphate aminohydrolase (ketol isomerizing) | H2O + D-Glucosamine phosphate -> NH3 + D-fructose-6-phosphate | cytosol | 3.5.99.6 | 1597_._28_._peg_._2480 | -
D-Glucosamine 1-phosphate 1,6-phosphomutase | D-Glucosamine1-phosphate <-> D-Glucosamine phosphate | cytosol | 5.4.2.10 | 1597_._28_._peg_._1427 or 1597_._28_._peg_._1504 | -
ATP:N-acyl-D-mannosamine 6-phosphotransferase | ATP + N-Acetyl-D-mannosamine <-> ADP + H+ + N-Acetylmannosamine 6-phosphate | cytosol | 2.7.1.60 | 1597_._28_._peg_._2700 | -
Acetyl-CoA:D-glucosamine-1-phosphate N-acetyltransferase | Acetyl-CoA + D-Glucosamine1-phosphate -> CoA + H+ + N-Acetyl-D-glucosamine1-phosphate | cytosol | 2.3.1.157 | 1597_._28_._peg_._2788 and 1597_._28_._peg_._2788 | -
ATP:D-galacturonate 1-phosphotransferase | ATP + D-Galacturonate <-> ADP + H+ + D-Galacturonate 1-phosphate | cytosol | 2.7.1.44 | 1597_._28_._peg_._763 | -